Cardiolipin Biosynthesis CL(i-16:0/17:0/i-17:0/25:0) (SMP0318043)

Organism: Mus musculus
Category: Metabolite Pathway / Metabolic

Description
Cardiolipin (CL) is an important component of the inner mitochondrial membrane where it constitutes about 20% of the total lipid composition. It is essential for the optimal function of numerous enzymes that are involved in mitochondrial energy metabolism (Wikipedia). Cardiolipin biosynthesis occurs mainly in the mitochondria, but there also exists an alternative synthesis route for CDP-diacylglycerol that takes place in the endoplasmic reticulum. This second route may supplement this pathway. All membrane-localized enzymes are coloured dark green in the image. First, dihydroxyacetone phosphate (or glycerone phosphate) from glycolysis is used by the cytosolic enzyme glycerol-3-phosphate dehydrogenase [NAD(+)] to synthesize sn-glycerol 3-phosphate. Second, the mitochondrial outer membrane enzyme glycerol-3-phosphate acyltransferase esterifies an acyl-group to the sn-1 position of sn-glycerol 3-phosphate to form 1-acyl-sn-glycerol 3-phosphate (lysophosphatidic acid or LPA). Third, the enzyme 1-acyl-sn-glycerol-3-phosphate acyltransferase converts LPA into phosphatidic acid (PA or 1,2-diacyl-sn-glycerol 3-phosphate) by esterifying an acyl-group to the sn-2 position of the glycerol backbone. PA is then transferred to the inner mitochondrial membrane to continue cardiolipin synthesis. Fourth, magnesium-dependent phosphatidate cytidylyltransferase catalyzes the conversion of PA into CDP-diacylglycerol. Fifth, CDP-diacylglycerol--glycerol-3-phosphate 3-phosphatidyltransferase synthesizes phosphatidylglycerophosphate (PGP). Sixth, phosphatidylglycerophosphatase and protein-tyrosine phosphatase dephosphorylates PGP to form phosphatidylglycerol (PG). Last, cardiolipin synthase catalyzes the synthesis of cardiolipin by transferring a phosphatidyl group from a second CDP-diacylglycerol to PG. It requires a divalent metal cation cofactor.

Proteins
Glycerol-3-phosphate dehydrogenase [NAD(+)], cytoplasmic (Gpd1, P13707); Glycerol-3-phosphate dehydrogenase [NAD(+)], cytoplasmic (Gpd1, Q5DTS5); 1-Acyl-sn-glycerol-3-phosphate acyltransferase epsilon (Agpat5, Q9D1E8); 1-acyl-sn-glycerol-3-phosphate acyltransferase epsilon (Agpat5, Q8CGN6); Phosphatidate cytidylyltransferase 2 (Cds2, Q99L43); Phosphatidate cytidylyltransferase 2 (Cds2, Q6NSU1); CDP-diacylglycerol--glycerol-3-phosphate 3-phosphatidyltransferase, mitochondrial (Pgs1, Q8BHF7); CDP-diacylglycerol--glycerol-3-phosphate 3-phosphatidyltransferase, mitochondrial (Pgs1, Q8R4R7); Phosphatidylglycerophosphatase and protein-tyrosine phosphatase 1 (Ptpmt1, Q66GT5); Phosphatidylglycerophosphatase and protein-tyrosine phosphatase 1 (Ptpmt1, Q9D622); Glycerol-3-phosphate acyltransferase; Cardiolipin synthase

Genes in the diagram
Gpam, Crls1

Metabolites
Coenzyme A; Cytidine monophosphate; Cytidine triphosphate; Dihydroxyacetone phosphate; Glycerol 3-phosphate; Heptadecanoyl-CoA; Hydrogen Ion; Isohexadecanoyl-CoA; NAD; NADH; PG(16:0/16:0); Phosphate; Pyrophosphate; Water

Reactions among these elements
1. Dihydroxyacetone phosphate + NADH => Glycerol 3-phosphate + NAD; enzyme: Glycerol-3-phosphate dehydrogenase [NAD(+)], cytoplasmic (Gpd1)

References
PMID 3027100, PMID 3755721, PMID 3015943, PMID 1721057, PMID 16682971, PMID 16141072